2702.173 (emmamglass/bacterialvaginosis_interactions): Glycerolipid metabolism
Organism: Gardnerella vaginalis
4 reactions and 6 genes.
The model file names no subsystems; reactions are grouped by the subsystem or pathway that their identifiers have in BiGG, VMH, KEGG or MetaCyc, so a group may be only a fragment of its pathway.
Identifiers like gva:HMPREF0424_0678 are KEGG genes, often of other species, which seem to stand in for this genome's matching genes.

1. Sn-Glycerol-3-Phosphate Phosphohydrolase, EC 3.1.3.21
   Glycerol-3-phosphate + H2O → Glycerol + Phosphate  (cytosol)
   Genes: gva:HMPREF0424_0678 or gom:D7316_01316

2. Phosphatidylglycerol:Membrane-Derived-Oligosaccharide-D-Glucose Glycerophosphotransferase, EC 2.7.8.20
   Diglucosyl-diacylglycerol + Phosphatidylglycerol ⇌ Glycerophosphoglycoglycerolipid + 1,2-Diacyl-sn-glycerol  (cytosol)
   Genes: clj:CLJU_c08770

3. UDPglucose:1,2-diacylglycerol 3-D-glucosyltransferase, EC 2.4.1.157, 2.4.1.336
   1,2-Diacyl-sn-glycerol + UDP-glucose ⇌ Glcbeta1->3acyl2Gro + UDP  (cytosol)
   Genes: gva:HMPREF0424_1138

4. ATP:1,2-diacylglycerol 3-phosphotransferase, EC 2.7.1.107
   ATP + 1,2-Diacyl-sn-glycerol ⇌ ADP + H+ + 1,2-diacyl-sn-glycerol 3-phosphate  (cytosol)
   Genes: bado:BBMN23_0398 or apr:Apre_0330

Genes: gva:HMPREF0424_1138, gva:HMPREF0424_0678, gom:D7316_01316, clj:CLJU_c08770, bado:BBMN23_0398, apr:Apre_0330